# Lipopolysaccharide biosynthesis - Aquimarina sp. AD1
KEGG pathway aqa00540
Organism: Aquimarina sp. AD1 (Prokaryotes > Bacteria > Bacteroidota > Aquimarina)
Projected from a reference pathway through KEGG orthologs, so not all of it need apply to this organism.
Class: Metabolism > Glycan biosynthesis and metabolism

KDO2-lipid A biosynthesis, Raetz pathway, LpxL-LpxM type (module M00060, partly present)
Step 1: UDP-N-acetyl-alpha-D-glucosamine => UDP-3-O-(3-hydroxytetradecanoyl)-N-acetylglucosamine. (3R)-3-Hydroxytetradecanoyl-[acyl-carrier protein] + UDP-N-acetyl-alpha-D-glucosamine <=> Acyl-carrier protein + UDP-3-O-(3-hydroxytetradecanoyl)-N-acetylglucosamine (R04567, EC 2.3.1.129). Catalysed by UDP-N-acetylglucosamine acyltransferase: D1815_04320.
Step 2: UDP-3-O-(3-hydroxytetradecanoyl)-N-acetylglucosamine => UDP-3-O-(3-hydroxytetradecanoyl)-D-glucosamine. UDP-3-O-(3-hydroxytetradecanoyl)-N-acetylglucosamine + H2O <=> UDP-3-O-(3-hydroxytetradecanoyl)-D-glucosamine + Acetate (R04587, EC 3.5.1.108). Catalysed by UDP-3-O-[3-hydroxymyristoyl] N-acetylglucosamine deacetylase / 3-hydroxyacyl-[acyl-carrier-protein] dehydratase: D1815_04315.
Step 3: UDP-3-O-(3-hydroxytetradecanoyl)-D-glucosamine => UDP-2,3-bis(3-hydroxytetradecanoyl)glucosamine. UDP-3-O-(3-hydroxytetradecanoyl)-D-glucosamine + (3R)-3-Hydroxytetradecanoyl-[acyl-carrier protein] <=> UDP-2,3-bis(3-hydroxytetradecanoyl)glucosamine + Acyl-carrier protein (R04550, EC 2.3.1.191). Catalysed by UDP-3-O-[3-hydroxymyristoyl] glucosamine N-acyltransferase: lpxD (D1815_04310), D1815_04330.
Step 4: UDP-2,3-bis(3-hydroxytetradecanoyl)glucosamine => Lipid X. UDP-2,3-bis(3-hydroxytetradecanoyl)glucosamine + H2O <=> UMP + Lipid X (R04549, EC 3.6.1.54). Catalysed by UDP-2,3-diacylglucosamine hydrolase: D1815_15835.
Step 5: UDP-2,3-bis(3-hydroxytetradecanoyl)glucosamine + Lipid X => Lipid A disaccharide. UDP-2,3-bis(3-hydroxytetradecanoyl)glucosamine + Lipid X <=> UDP + Lipid A disaccharide (R04606, EC 2.4.1.182). Catalysed by lipid-A-disaccharide synthase: lpxB (D1815_18935).
Step 6: Lipid A disaccharide => 2,3,2'3'-Tetrakis(3-hydroxytetradecanoyl)-D-glucosaminyl-1,6-beta-D-glucosamine 1,4'-bisphosphate. ATP + Lipid A disaccharide <=> ADP + 2,3,2'3'-Tetrakis(3-hydroxytetradecanoyl)-D-glucosaminyl-1,6-beta-D-glucosamine 1,4'-bisphosphate (R04657, EC 2.7.1.130). Catalysed by tetraacyldisaccharide 4'-kinase: lpxK (D1815_11215).
Step 7: 2,3,2'3'-Tetrakis(3-hydroxytetradecanoyl)-D-glucosaminyl-1,6-beta-D-glucosamine 1,4'-bisphosphate => 3-Deoxy-D-manno-octulosonyl-lipid IV(A). 2,3,2'3'-Tetrakis(3-hydroxytetradecanoyl)-D-glucosaminyl-1,6-beta-D-glucosamine 1,4'-bisphosphate + CMP-3-deoxy-D-manno-octulosonate <=> 3-Deoxy-D-manno-octulosonyl-lipid IV(A) + CMP (R04658, EC 2.4.99.12). Catalysed by 3-deoxy-D-manno-octulosonic-acid transferase: D1815_20365.
Step 8: 3-Deoxy-D-manno-octulosonyl-lipid IV(A) => KDO2-lipid IVA. 3-Deoxy-D-manno-octulosonyl-lipid IV(A) + CMP-3-deoxy-D-manno-octulosonate <=> KDO2-lipid IVA + CMP (R05074, EC 2.4.99.13). Catalysed by 3-deoxy-D-manno-octulosonic-acid transferase: D1815_20365.
Step 9: KDO2-lipid IVA => Lauroyl-KDO2-lipid IV(A). Dodecanoyl-[acyl-carrier protein] + KDO2-lipid IVA <=> Lauroyl-KDO2-lipid IV(A) + Acyl-carrier protein (R05146, EC 2.3.1.241). Catalysed by Kdo2-lipid IVA lauroyltransferase/acyltransferase: D1815_08320, D1815_08325.
Step 10: Lauroyl-KDO2-lipid IV(A) => KDO2-lipid A. Reaction R05075. No gene is listed for this step.

Further reactions
  4'-Dephosphorylated 1-PEtN-KDO-lipid A => H. pylori KDO-lipid A. 4'-Dephosphorylated 1-PEtN-KDO-lipid A + H2O <=> H. pylori KDO-lipid A + (R)-3-(Tetradecanoyloxy)hexadecanoic acid (R12204, EC 3.1.1.-). Catalysed by lipid A 3-O-deacylase: D1815_03520.
  KDO2-lipid A => 3'-O-Deacylated KDO2-lipid A. KDO2-lipid A + H2O <=> 3'-O-Deacylated KDO2-lipid A + (R)-3-(Tetradecanoyloxy)tetradecanoic acid (R12196, EC 3.1.1.-). Catalysed by lipid A 3-O-deacylase: D1815_03520.
  Octadecanoyl-[acyl-carrier protein] + H. pylori KDO2-lipid IVA <=> Stearoyl-KDO2-lipid IVA + Acyl-carrier protein (R12193, EC 2.3.1.-). Catalysed by Kdo2-lipid IVA lauroyltransferase/acyltransferase: D1815_08320, D1815_08325.
  3-Deoxy-D-manno-octulosonyl-lipid IV(A) + CMP-3-deoxy-D-manno-octulosonate <=> Di[3-deoxy-D-manno-octulosonyl]-lipid IV(A) + CMP (R06285, EC 2.4.99.13). Catalysed by 3-deoxy-D-manno-octulosonic-acid transferase: D1815_20365.
